One subsystem of 1033740.3 (emmamglass/ProbioticsAndWomensHealth), a genome-scale metabolic model of Kurthia senegalensis: 5 reactions and 5 genes.
The model file names no subsystems; reactions are grouped by the subsystem or pathway that their identifiers have in BiGG, VMH, KEGG or MetaCyc, so a group may be only a fragment of its pathway.
The model names genes by KEGG entries, such as nmk:CHR53_13115. These are probably homologs, not this organism's own genes.

- 3,4-Dihydroxymandelaldehyde + NADH + H+ <=> 3,4-Dihydroxyphenylethyleneglycol + NAD in the cytosol. 3,4-Dihydroxyphenylglycolaldehyde Reductase (EC 1.1.1.1), encoded by nmk:CHR53_13115 or lros:LROSL1_0248.
- L-Dopa + O2 => 4-(L-Alanin-3-yl)-2-hydroxy-cis,cis-muconate 6-semialdehyde + H+ in the cytosol. 3,4-Dihydroxy-L-Phenylalanine:Oxygen 4,5-Oxidoreductase (Recyclizing) (EC 1.13.11.-, 1.13.11.29), encoded by mtv:RVBD_0781.
- 5-Carboxy-2-oxohept-3-enedioate + H+ => 2-Hydroxyhepta-2,4-dienedioate + CO2 in the cytosol. 5-Oxopent-3-ene-1,2,5-tricarboxylate carboxy-lyase (EC 4.1.1.68), encoded by far:ABE41_008065.
- 2-Oxohept-3-enedioate <=> 2-Hydroxyhepta-2,4-dienedioate in the cytosol. rxn02885 (EC 5.3.2.M1, 5.3.3.-), encoded by far:ABE41_008065.
- 3-Fumarylpyruvate + H2O => Pyruvate + H+ + Fumarate in the cytosol. 3-Fumarylpyruvate Fumarylhydrolase (EC 3.7.1.-, 3.7.1.20, 3.7.1.5), encoded by siv:SSIL_3715.

Genes: nmk:CHR53_13115, lros:LROSL1_0248, mtv:RVBD_0781, far:ABE41_008065, siv:SSIL_3715

Subsystem: Tyrosine metabolism